One subsystem of KBase model GCF_001318345.1, a genome-scale metabolic model of Bacteroides cellulosilyticus: 14 reactions and 13 genes.
The model file names no subsystems; reactions are grouped by the subsystem or pathway that their identifiers have in BiGG, VMH, KEGG or MetaCyc, so a group may be only a fragment of its pathway.

1. 5-Amino-2-oxopentanoate:2-oxoglutarate aminotransferase, EC 2.6.1.9
   2-Oxoglutarate + L-histidinol-phosphate <-> L-Glutamate + imidazole acetol-phosphate  (cytosol)
   Genes: BcellWH2_RS05145

2. 5-Formiminotetrahydrofolate:L-glutamate N-formiminotransferase, EC 2.1.2.5
   L-Glutamate + 5-Formiminotetrahydrofolate <-> Tetrahydrofolate + N-Formimino-L-glutamate  (cytosol)
   Genes: BcellWH2_RS16675

3. 1-(5-phospho-D-ribosyl)-ATP:diphosphate phospho-alpha-D-ribosyl-transferase, EC 2.4.2.17
   ATP + PRPP -> PPi + H+ + Phosphoribosyl-ATP  (cytosol)
   Genes: BcellWH2_RS05155

4. Phosphoribosyl-ATP pyrophosphohydrolase, EC 3.6.1.31
   H2O + Phosphoribosyl-ATP -> PPi + 2 H+ + Phosphoribosyl-AMP  (cytosol)
   Genes: BcellWH2_RS24490

5. 1-(5-phospho-D-ribosyl)-AMP 1,6-hydrolase, EC 3.5.4.19
   H2O + Phosphoribosyl-AMP <-> phosphoribosylformiminoaicar-phosphate  (cytosol)
   Genes: BcellWH2_RS24490

6. N-(5'-Phospho-D-ribosylformimino)-5-amino-1- (5''-phospho-D-ribosyl)-4-imidazolecarboxamide ketol-isomerase, EC 5.3.1.16
   H+ + phosphoribosylformiminoaicar-phosphate <-> phosphoribulosylformimino-AICAR-phosphate  (cytosol)
   Genes: BcellWH2_RS24480

7. Imidazole-glycerol-3-phosphate synthase, EC 2.4.2.-, 4.1.3.-, 4.3.2.10
   L-Glutamine + phosphoribulosylformimino-AICAR-phosphate -> L-Glutamate + 2 H+ + D-erythro-imidazol-glycerol-phosphate + AICAR  (cytosol)
   Genes: BcellWH2_RS24475 and BcellWH2_RS24485

8. D-erythro-1-(Imidazol-4-yl)glycerol 3-phosphate hydro-lyase, EC 4.2.1.19
   D-erythro-imidazol-glycerol-phosphate -> H2O + imidazole acetol-phosphate  (cytosol)
   Genes: BcellWH2_RS05140

9. L-Histidinol-phosphate phosphohydrolase, EC 3.1.3.15
   H2O + L-histidinol-phosphate -> Phosphate + L-Histidinol  (cytosol)
   Genes: BcellWH2_RS05140

10. L-Histidinol:NAD+ oxidoreductase, EC 1.1.1.23
   NAD + L-Histidinol <-> NADH + H+ + L-Histidinal  (cytosol)
   Genes: BcellWH2_RS05150

11. L-Histidinal:NAD+ oxidoreductase, EC 1.1.1.23
   H2O + NAD + L-Histidinal -> NADH + 2 H+ + L-Histidine  (cytosol)
   Genes: BcellWH2_RS05150

12. L-histidine ammonia-lyase (urocanate-forming), EC 4.3.1.3
   L-Histidine -> NH3 + Urocanate  (cytosol)
   Genes: BcellWH2_RS19020 and BcellWH2_RS16690

13. 4,5-Dihydro-4-oxo-5-imidazolepropanoate hydro-lyase, EC 4.2.1.49
   H+ + 4-Imidazolone-5-propanoate <-> H2O + Urocanate  (cytosol)
   Genes: BcellWH2_RS16670

14. 4-imidazolone-5-propanoate amidohydrolase, EC 3.5.2.7
   H2O + H+ + 4-Imidazolone-5-propanoate -> N-Formimino-L-glutamate  (cytosol)
   Genes: BcellWH2_RS16680

Genes: BcellWH2_RS05145, BcellWH2_RS19020, BcellWH2_RS16690, BcellWH2_RS05155, BcellWH2_RS05140, BcellWH2_RS05150, BcellWH2_RS24490, BcellWH2_RS24480, BcellWH2_RS16680, BcellWH2_RS24475, BcellWH2_RS24485, BcellWH2_RS16670, BcellWH2_RS16675

Subsystem: Histidine metabolism